A KEGG organism pathway
Organism: Helicobacter pylori v225d (Prokaryotes > Bacteria > Campylobacterota > Helicobacter)
Projected from a reference pathway through KEGG orthologs, so not all of it need apply to this organism.
Only part of this genome's gene assignments is listed here. (part 3 of 4)

## Reaction sequence 40 (genes listed for only part of it)
Step 6: 2-C-Methyl-D-erythritol 2,4-cyclodiphosphate <=> 1-Hydroxy-2-methyl-2-butenyl 4-diphosphate. 2-C-Methyl-D-erythritol 2,4-cyclodiphosphate + 2 Reduced ferredoxin <=> 1-Hydroxy-2-methyl-2-butenyl 4-diphosphate + H2O + 2 Oxidized ferredoxin (R08689, EC 1.17.7.1). Catalysed by (E)-4-hydroxy-3-methylbut-2-enyl-diphosphate synthase: ispG (HPV225_0633). Alternatively: 1-Hydroxy-2-methyl-2-butenyl 4-diphosphate + H2O + Oxidized flavodoxin <=> 2-C-Methyl-D-erythritol 2,4-cyclodiphosphate + Reduced flavodoxin (R10859, EC 1.17.7.3). Catalysed by (E)-4-hydroxy-3-methylbut-2-enyl-diphosphate synthase: ispG.
Step 7: 1-Hydroxy-2-methyl-2-butenyl 4-diphosphate <=> Isopentenyl diphosphate. 1-Hydroxy-2-methyl-2-butenyl 4-diphosphate + 2 Reduced ferredoxin + 2 H+ <=> Isopentenyl diphosphate + 2 Oxidized ferredoxin + H2O (R05884, EC 1.17.7.4). Catalysed by 4-hydroxy-3-methylbut-2-en-1-yl diphosphate reductase: ispH (HPV225_1069).
Step 8: Isopentenyl diphosphate <=> Dimethylallyl diphosphate. Reaction R01123.

## Reaction sequence 41 (genes listed for only part of it)
Step 1: Acetyl-CoA <=> Pyruvate. 2 Reduced ferredoxin + Acetyl-CoA + CO2 + 2 H+ <=> 2 Oxidized ferredoxin + Pyruvate + CoA (R01196, EC 1.2.7.1, 1.2.7.11). Catalysed by pyruvate ferredoxin oxidoreductase alpha subunit: HPV225_1129; pyruvate ferredoxin oxidoreductase beta subunit: HPV225_1130; pyruvate ferredoxin oxidoreductase delta subunit: HPV225_1128; pyruvate ferredoxin oxidoreductase gamma subunit: HPV225_1127; 2-oxoglutarate/2-oxoacid ferredoxin oxidoreductase subunit alpha: HPV225_0596; 2-oxoglutarate/2-oxoacid ferredoxin oxidoreductase subunit beta: HPV225_0597.
Step 2: Pyruvate <=> Phosphoenolpyruvate. ATP + Pyruvate + H2O <=> AMP + Phosphoenolpyruvate + Orthophosphate (R00199, EC 2.7.9.2). Catalysed by pyruvate, water dikinase: ppsA (HPV225_0131).
Step 3: Phosphoenolpyruvate <=> Oxaloacetate. Reaction R00345.
Step 4: Oxaloacetate <=> (S)-Malate. Reaction R00342.
Step 5: (S)-Malate <=> Fumarate. Reaction R01082 (fumC), as in step 9 of reaction sequence 31.
Step 6: Fumarate <=> Succinate. Reaction R02164 (HPV225_0206, HPV225_0205, HPV225_0207), as in step 8 of reaction sequence 31.
Step 7: Succinate <=> Succinyl-CoA. Reaction R00405.
Step 8: Succinyl-CoA <=> 2-Oxoglutarate. Reaction R01197 (HPV225_0596, HPV225_0597, HPV225_0595, HPV225_0598), as in the alternative to steps 4-5 of reaction sequence 31.
Step 9: 2-Oxoglutarate <=> Isocitrate. Reaction R00267 (icd), as in step 3 of reaction sequence 6.
Step 10: Isocitrate <=> cis-Aconitate. Reaction R01900 (acnB), as in step 2 of reaction sequence 6.
Step 11: cis-Aconitate <=> Citrate. Reaction R01325 (acnB), as in step 2 of reaction sequence 6.
Step 12: Citrate <=> (3S)-Citryl-CoA. Reaction R01322.
Step 13: (3S)-Citryl-CoA <=> Oxaloacetate + Acetyl-CoA. Reaction R00354.

## Reaction sequence 42 (genes listed for only part of it)
Step 1: Pyruvate <=> (S)-2-Acetolactate. Reaction R00226.
Step 2: (S)-2-Acetolactate <=> 3-Hydroxy-3-methyl-2-oxobutanoic acid (R05071, EC 1.1.1.86). Catalysed by ketol-acid reductoisomerase: ilvC (HPV225_0350).
Step 3: 3-Hydroxy-3-methyl-2-oxobutanoic acid => (R)-2,3-Dihydroxy-3-methylbutanoate. (R)-2,3-Dihydroxy-3-methylbutanoate + NADP+ <=> 3-Hydroxy-3-methyl-2-oxobutanoic acid + NADPH + H+ (R04440, EC 1.1.1.86). Catalysed by ketol-acid reductoisomerase: ilvC.
* Alternative to steps 2-3: (S)-2-Acetolactate => (R)-2,3-Dihydroxy-3-methylbutanoate. (R)-2,3-Dihydroxy-3-methylbutanoate + NADP+ <=> (S)-2-Acetolactate + NADPH + H+ (R04439, EC 1.1.1.86). Catalysed by ketol-acid reductoisomerase: ilvC.
Step 4: (R)-2,3-Dihydroxy-3-methylbutanoate <=> 3-Methyl-2-oxobutanoic acid. Reaction R04441.
Step 5: 3-Methyl-2-oxobutanoic acid <=> L-Valine. L-Valine + 2-Oxoglutarate <=> 3-Methyl-2-oxobutanoic acid + L-Glutamate (R01214, EC 2.6.1.42). Catalysed by branched-chain amino acid aminotransferase: ilvE (HPV225_1547).
Step 6: New starting compound: 2-Oxobutanoate <=> (S)-2-Aceto-2-hydroxybutanoate. Reaction R08648.
Step 7: (S)-2-Aceto-2-hydroxybutanoate <=> (R)-3-Hydroxy-3-methyl-2-oxopentanoate (R05069, EC 1.1.1.86). Catalysed by ketol-acid reductoisomerase: ilvC.
Step 8: (R)-3-Hydroxy-3-methyl-2-oxopentanoate => (R)-2,3-Dihydroxy-3-methylpentanoate. (R)-2,3-Dihydroxy-3-methylpentanoate + NADP+ <=> (R)-3-Hydroxy-3-methyl-2-oxopentanoate + NADPH + H+ (R05068, EC 1.1.1.86). Catalysed by ketol-acid reductoisomerase: ilvC.
Step 9: (R)-2,3-Dihydroxy-3-methylpentanoate <=> (S)-3-Methyl-2-oxopentanoic acid. Reaction R05070.
Step 10: (S)-3-Methyl-2-oxopentanoic acid <=> L-Isoleucine. L-Isoleucine + 2-Oxoglutarate <=> (S)-3-Methyl-2-oxopentanoic acid + L-Glutamate (R02199, EC 2.6.1.42). Catalysed by branched-chain amino acid aminotransferase: ilvE.

## Reaction sequence 43
Step 1: L-Glutamine <=> Carbamoyl phosphate. 2 ATP + L-Glutamine + HCO3- + H2O <=> 2 ADP + Orthophosphate + L-Glutamate + Carbamoyl phosphate (R00575, EC 6.3.5.5). Catalysed by carbamoyl-phosphate synthase large subunit: carB (HPV225_0939); carbamoyl-phosphate synthase small subunit: carA (HPV225_1271).
Step 2: Carbamoyl phosphate <=> N-Carbamoyl-L-aspartate. Carbamoyl phosphate + L-Aspartate <=> Orthophosphate + N-Carbamoyl-L-aspartate (R01397, EC 2.1.3.2). Catalysed by aspartate carbamoyltransferase catalytic subunit: pyrB (HPV225_0383).
Step 3: N-Carbamoyl-L-aspartate <=> (S)-Dihydroorotate. (S)-Dihydroorotate + H2O <=> N-Carbamoyl-L-aspartate (R01993, EC 3.5.2.3). Catalysed by dihydroorotase: HPV225_0284, pyrC (HPV225_0587).
Step 4: (S)-Dihydroorotate <=> Orotate. (S)-Dihydroorotate + Quinone <=> Orotate + Hydroquinone (R01868, EC 1.3.5.2). Catalysed by dihydroorotate dehydrogenase: pyrD (HPV225_0457).
Step 5: Orotate + 5-Phospho-alpha-D-ribose 1-diphosphate <=> Orotidine 5'-phosphate. Orotidine 5'-phosphate + Diphosphate <=> Orotate + 5-Phospho-alpha-D-ribose 1-diphosphate (R01870, EC 2.4.2.10). Catalysed by orotate phosphoribosyltransferase: pyrE (HPV225_1291).
Step 6: Orotidine 5'-phosphate <=> UMP. Orotidine 5'-phosphate <=> UMP + CO2 (R00965, EC 4.1.1.23). Catalysed by orotidine-5'-phosphate decarboxylase: pyrF (HPV225_0005).

## Reaction sequence 44 (genes listed for only part of it)
Step 1: L-Aspartate <=> Iminoaspartate. Reaction R00481 or R07410 or R07407.
Step 2: Iminoaspartate <=> Quinolinate. Quinolinate + 2 H2O + Orthophosphate <=> Iminoaspartate + Glycerone phosphate (R04292, EC 2.5.1.72). Catalysed by quinolinate synthase: nadA (HPV225_1392).
Step 3: Quinolinate <=> Nicotinate D-ribonucleotide. Nicotinate D-ribonucleotide + Diphosphate + CO2 <=> Quinolinate + 5-Phospho-alpha-D-ribose 1-diphosphate (R03348, EC 2.4.2.19). Catalysed by nicotinate-nucleotide pyrophosphorylase (carboxylating): nadC (HPV225_1391).
Step 4: Nicotinate D-ribonucleotide <=> Deamino-NAD+. ATP + Nicotinate D-ribonucleotide <=> Diphosphate + Deamino-NAD+ (R03005, EC 2.7.7.18). Catalysed by nicotinate-nucleotide adenylyltransferase: nadD (HPV225_1373).
Step 5: Deamino-NAD+ <=> NAD+. ATP + Deamino-NAD+ + Ammonia <=> AMP + Diphosphate + NAD+ (R00189, EC 6.3.1.5). Catalysed by NAD+ synthase: nadE (HPV225_0348).

## Reaction sequence 45 (genes listed for only part of it)
Step 1: L-Valine <=> 3-Methyl-2-oxobutanoic acid. Reaction R01214 (ilvE), as in step 5 of reaction sequence 42.
Step 2: 3-Methyl-2-oxobutanoic acid <=> 2-Dehydropantoate. 5,10-Methylenetetrahydrofolate + 3-Methyl-2-oxobutanoic acid + H2O <=> Tetrahydrofolate + 2-Dehydropantoate (R01226, EC 2.1.2.11). Catalysed by 3-methyl-2-oxobutanoate hydroxymethyltransferase: panB (HPV225_0410).
Step 3: 2-Dehydropantoate <=> (R)-Pantoate. Reaction R02472.
Step 4: New starting compound: L-Aspartate <=> beta-Alanine. L-Aspartate <=> beta-Alanine + CO2 (R00489, EC 4.1.1.11). Catalysed by aspartate 1-decarboxylase: panD (HPV225_0042).
Step 5: (R)-Pantoate + beta-Alanine <=> Pantothenate. ATP + (R)-Pantoate + beta-Alanine <=> AMP + Diphosphate + Pantothenate (R02473, EC 6.3.2.1). Catalysed by pantoate--beta-alanine ligase: panC (HPV225_0006).

## Reaction sequence 46
Step 1: Chorismate <=> Prephenate (R01715, EC 5.4.99.5). Catalysed by chorismate mutase: HPV225_0309.
Step 2: Prephenate <=> 3-(4-Hydroxyphenyl)pyruvate. Prephenate + NAD+ <=> 3-(4-Hydroxyphenyl)pyruvate + CO2 + NADH + H+ (R01728, EC 1.3.1.12). Catalysed by prephenate dehydrogenase: HPV225_1418.
Step 3: 3-(4-Hydroxyphenyl)pyruvate <=> L-Tyrosine. L-Tyrosine + 2-Oxoglutarate <=> 3-(4-Hydroxyphenyl)pyruvate + L-Glutamate (R00734, EC 2.6.1.1). Catalysed by aspartate aminotransferase: HPV225_0679.

## Reaction sequence 47 (genes listed for only part of it)
Step 1: Tetrahydrofolate <=> 5,10-Methylenetetrahydrofolate. 5,10-Methylenetetrahydrofolate + Glycine + H2O <=> Tetrahydrofolate + L-Serine (R00945, EC 2.1.2.1). Catalysed by glycine hydroxymethyltransferase: HPV225_0199.
Step 2: 5,10-Methylenetetrahydrofolate <=> 5,10-Methenyltetrahydrofolate. 5,10-Methylenetetrahydrofolate + NADP+ <=> 5,10-Methenyltetrahydrofolate + NADPH (R01220, EC 1.5.1.5). Catalysed by methylenetetrahydrofolate dehydrogenase (NADP+) / methenyltetrahydrofolate cyclohydrolase: HPV225_0583.
Step 3: 5,10-Methenyltetrahydrofolate <=> 10-Formyltetrahydrofolate. 5,10-Methenyltetrahydrofolate + H2O <=> 10-Formyltetrahydrofolate + H+ (R01655, EC 3.5.4.9). Catalysed by methylenetetrahydrofolate dehydrogenase (NADP+) / methenyltetrahydrofolate cyclohydrolase: HPV225_0583.
Step 4: 10-Formyltetrahydrofolate <=> Tetrahydrofolate. Reaction R00943.

## Reaction sequence 48 (genes listed for only part of it)
Step 1: D-Fructose 6-phosphate <=> D-Mannose 6-phosphate. Reaction R00772.
Step 2: D-Mannose 6-phosphate <=> D-Mannose 1-phosphate (R01818, EC 5.4.2.8). Catalysed by phosphomannomutase / phosphoglucomutase: HPV225_1309.
Step 3: D-Mannose 1-phosphate <=> GDP-mannose. GTP + D-Mannose 1-phosphate <=> Diphosphate + GDP-mannose (R00885, EC 2.7.7.13). Catalysed by mannose-1-phosphate guanylyltransferase: HPV225_0050.
Step 4: GDP-mannose <=> GDP-4-dehydro-6-deoxy-D-mannose. Reaction R00888 (gmd), as in step 1 of reaction sequence 30.
Step 5: GDP-4-dehydro-6-deoxy-D-mannose <=> GDP-4-amino-4,6-dideoxy-alpha-D-mannose. Reaction R10460.

## Reaction sequence 49 (genes listed for only part of it)
Step 1: 3-Phospho-D-glycerate <=> 3-Phosphonooxypyruvate. 3-Phospho-D-glycerate + NAD+ <=> 3-Phosphonooxypyruvate + NADH + H+ (R01513, EC 1.1.1.95). Catalysed by D-3-phosphoglycerate dehydrogenase / 2-oxoglutarate reductase: serA (HPV225_1072).
Step 2: 3-Phosphonooxypyruvate <=> O-Phospho-L-serine. Reaction R04173.
Step 3: O-Phospho-L-serine <=> L-Serine. O-Phospho-L-serine + H2O <=> L-Serine + Orthophosphate (R00582, EC 3.1.3.3). Catalysed by phosphoserine phosphatase: serB (HPV225_0660).

## Reaction sequence 50 (genes listed for only part of it)
Step 1: Dimethylallyl diphosphate + Isopentenyl diphosphate <=> Geranyl diphosphate. Dimethylallyl diphosphate + Isopentenyl diphosphate <=> Diphosphate + Geranyl diphosphate (R01658, EC 2.5.1.1). Catalysed by farnesyl diphosphate synthase: HPV225_0949.
Step 2: Geranyl diphosphate + Isopentenyl diphosphate <=> trans,trans-Farnesyl diphosphate. Geranyl diphosphate + Isopentenyl diphosphate <=> Diphosphate + trans,trans-Farnesyl diphosphate (R02003, EC 2.5.1.10). Catalysed by farnesyl diphosphate synthase: HPV225_0949.
Step 3: trans,trans-Farnesyl diphosphate + Isopentenyl diphosphate <=> Geranylgeranyl diphosphate. Reaction R02061.

## Reaction sequence 51 (genes listed for only part of it)
Step 1: L-Methionine <=> S-Adenosyl-L-methionine. Orthophosphate + Diphosphate + S-Adenosyl-L-methionine <=> ATP + L-Methionine + H2O (R00177, EC 2.5.1.6). Catalysed by S-adenosylmethionine synthetase: metK (HPV225_0211).
Step 2: S-Adenosyl-L-methionine <=> S-Adenosyl-L-homocysteine. S-Adenosyl-L-methionine + DNA cytosine <=> S-Adenosyl-L-homocysteine + 5-Methylcytosine in DNA (R04858, EC 2.1.1.37). Catalysed by DNA (cytosine-5)-methyltransferase 1: HPV225_0057, dcm (HPV225_0482), dcm (HPV225_1142).
Step 3: S-Adenosyl-L-homocysteine <=> L-Homocysteine. Reaction R00192.
Step 4: L-Serine + L-Homocysteine <=> L-Cystathionine. Reaction R01290.

## Reaction sequence 52 (genes listed for only part of it)
Step 1: L-Arginine <=> Agmatine. L-Arginine <=> Agmatine + CO2 (R00566, EC 4.1.1.19). Catalysed by arginine decarboxylase: speA (HPV225_1045).
Step 2: Agmatine <=> Putrescine. Reaction R01157.
Step 3: New starting compound: S-Adenosyl-L-methionine <=> S-Adenosylmethioninamine. Reaction R00178.
Step 4: S-Adenosylmethioninamine + Putrescine <=> Spermidine. S-Adenosylmethioninamine + Putrescine <=> 5'-Methylthioadenosine + Spermidine (R01920, EC 2.5.1.16). Catalysed by spermidine synthase: HPV225_0851.

## Reaction sequence 53 (genes listed for only part of it)
Step 1: GMP <=> Guanosine. GMP + H2O <=> Guanosine + Orthophosphate (R01227, EC 3.1.3.5). Catalysed by 5'/3'-nucleotidase: surE (HPV225_0950).
Step 2: Guanosine <=> Guanine. Guanosine + Orthophosphate <=> Guanine + alpha-D-Ribose 1-phosphate (R02147, EC 2.4.2.1). Catalysed by purine-nucleoside phosphorylase: deoD (HPV225_1203).
Step 3: Guanine <=> Xanthine. Reaction R01676.
Step 4: Xanthine <=> Urate. Reaction R02103 or R02107.

## Reaction sequence 54 (genes listed for only part of it)
Step 1: Sedoheptulose 7-phosphate <=> D-glycero-alpha-D-manno-Heptose 7-phosphate (R09769, EC 5.3.1.28). Catalysed by D-sedoheptulose 7-phosphate isomerase: gmhA.
Step 2: D-glycero-alpha-D-manno-Heptose 7-phosphate <=> D-glycero-alpha-D-manno-Heptose 1,7-bisphosphate. Reaction R09770.
Step 3: D-glycero-alpha-D-manno-Heptose 1,7-bisphosphate <=> D-glycero-alpha-D-manno-Heptose 1-phosphate. D-glycero-alpha-D-manno-Heptose 1,7-bisphosphate + H2O <=> D-glycero-alpha-D-manno-Heptose 1-phosphate + Orthophosphate (R09771, EC 3.1.3.83). Catalysed by D-glycero-D-manno-heptose 1,7-bisphosphate phosphatase: gmhB.
Step 4: D-glycero-alpha-D-manno-Heptose 1-phosphate <=> GDP-D-glycero-alpha-D-manno-heptose. Reaction R09772.

## Further reactions
* 3-Oxohexanoyl-CoA <=> Butanoyl-CoA + Acetyl-CoA. Acetyl-CoA + Butanoyl-CoA <=> CoA + 3-Oxohexanoyl-CoA (R01177, EC 2.3.1.9). Catalysed by acetyl-CoA C-acetyltransferase: HPV225_0697.
* Acetoacetyl-CoA <=> Acetyl-CoA. 2 Acetyl-CoA <=> CoA + Acetoacetyl-CoA (R00238, EC 2.3.1.9). Catalysed by acetyl-CoA C-acetyltransferase: HPV225_0697.
* 2-Hydroxymuconate <=> gamma-Oxalocrotonate (R03966, EC 5.3.2.6). Catalysed by 4-oxalocrotonate tautomerase: dmpI (HPV225_0944).
* 2-Hydroxy-5-methyl-cis,cis-muconate <=> 2-Oxo-5-methyl-cis-muconate (R05389, EC 5.3.2.6). Catalysed by 4-oxalocrotonate tautomerase: dmpI.
* 2-Oxoglutarate <=> L-Glutamate. L-Glutamate + NADP+ + H2O <=> 2-Oxoglutarate + Ammonia + NADPH + H+ (R00248, EC 1.4.1.4). Catalysed by glutamate dehydrogenase (NADP+): HPV225_1091.
* 5'-Methylthioadenosine <=> 5-Methylthio-D-ribose. 5'-Methylthioadenosine + H2O <=> Adenine + 5-Methylthio-D-ribose (R01401, EC 3.2.2.9). Catalysed by adenosylhomocysteine/aminodeoxyfutalosine nucleosidase: mtnN.
* 5-Phosphoribosylamine <=> 5'-Phosphoribosylglycinamide. ATP + 5-Phosphoribosylamine + Glycine <=> ADP + Orthophosphate + 5'-Phosphoribosylglycinamide (R04144, EC 6.3.4.13). Catalysed by phosphoribosylamine---glycine ligase: purD (HPV225_1252).
* 1-(5'-Phosphoribosyl)-5-amino-4-(N-succinocarboxamide)-imidazole <=> 1-(5'-Phosphoribosyl)-5-amino-4-imidazolecarboxamide. 1-(5'-Phosphoribosyl)-5-amino-4-(N-succinocarboxamide)-imidazole <=> Fumarate + 1-(5'-Phosphoribosyl)-5-amino-4-imidazolecarboxamide (R04559, EC 4.3.2.2). Catalysed by adenylosuccinate lyase: purB.
* trans-Anhydromevalonate 5-phosphate <=> Isopentenyl phosphate. trans-Anhydromevalonate 5-phosphate <=> Isopentenyl phosphate + CO2 (R12895, EC 4.1.1.126). Catalysed by flavin prenyltransferase: HPV225_1539.
* Glycolate + Oxygen <=> Glyoxylate + Hydrogen peroxide (R00475, EC 1.1.3.15). Catalysed by glycolate dehydrogenase FAD-linked subunit: glcD (HPV225_0504).
* D-Ribulose 1-phosphate <=> Glycerone phosphate. D-Ribulose 1-phosphate <=> Glycerone phosphate + Glycolaldehyde (R12696, EC 4.1.2.17). Catalysed by L-fuculose-phosphate aldolase: HPV225_0122.
* 4-Amino-5-hydroxymethyl-2-methylpyrimidine diphosphate + 2-(2-Carboxy-4-methylthiazol-5-yl)ethyl phosphate <=> Thiamin monophosphate. 4-Amino-5-hydroxymethyl-2-methylpyrimidine diphosphate + 2-(2-Carboxy-4-methylthiazol-5-yl)ethyl phosphate <=> Thiamin monophosphate + Diphosphate + CO2 (R10712, EC 2.5.1.3). Catalysed by thiamine-phosphate pyrophosphorylase: thiE.
* Demethylmenaquinol <=> Menaquinol. Demethylmenaquinol + S-Adenosyl-L-methionine <=> Menaquinol + S-Adenosyl-L-homocysteine (R09736, EC 2.1.1.163). Catalysed by demethylmenaquinone methyltransferase / 2-methoxy-6-polyprenyl-1,4-benzoquinol methylase: HPV225_1532.
* 4-Hydroxybenzoate + all-trans-Polyprenyl diphosphate <=> 4-Hydroxy-3-polyprenylbenzoate. all-trans-Polyprenyl diphosphate + 4-Hydroxybenzoate <=> 4-Hydroxy-3-polyprenylbenzoate + Diphosphate (R05000, EC 2.5.1.39). Catalysed by 4-hydroxybenzoate polyprenyltransferase: HPV225_1396.
* 4-Hydroxy-3-polyprenylbenzoate <=> 2-Polyprenylphenol. 2-Polyprenylphenol + CO2 <=> 4-Hydroxy-3-polyprenylbenzoate (R04985, EC 4.1.1.98). Catalysed by 4-hydroxy-3-polyprenylbenzoate decarboxylase: ubiD (HPV225_1073); flavin prenyltransferase: HPV225_1539.
* 2-Methoxy-6-all-trans-polyprenyl-1,4-benzoquinol <=> 5-Methoxy-2-methyl-3-(all-trans-polyprenyl)benzene-1,4-diol. S-Adenosyl-L-methionine + 2-Methoxy-6-all-trans-polyprenyl-1,4-benzoquinol <=> S-Adenosyl-L-homocysteine + 5-Methoxy-2-methyl-3-(all-trans-polyprenyl)benzene-1,4-diol (R09737, EC 2.1.1.201). Catalysed by demethylmenaquinone methyltransferase / 2-methoxy-6-polyprenyl-1,4-benzoquinol methylase: HPV225_1532.
* L-Cystathionine <=> L-Homocysteine. L-Cystathionine + H2O <=> L-Homocysteine + Ammonia + Pyruvate (R01286, EC 4.4.1.13). Catalysed by cysteine-S-conjugate beta-lyase: HPV225_0115.
* Coproporphyrin III <=> Fe-coproporphyrin III. Fe-coproporphyrin III + 2 H+ <=> Coproporphyrin III + Fe2+ (R11329, EC 4.99.1.9). Catalysed by protoporphyrin/coproporphyrin ferrochelatase: hemH.
* (Z)-But-2-ene-1,2,3-tricarboxylate <=> (2S,3R)-3-Hydroxybutane-1,2,3-tricarboxylate. (2S,3R)-3-Hydroxybutane-1,2,3-tricarboxylate <=> (Z)-But-2-ene-1,2,3-tricarboxylate + H2O (R04425, EC 4.2.1.99). Catalysed by aconitate hydratase 2 / 2-methylisocitrate dehydratase: acnB.
* L-Leucine <=> 4-Methyl-2-oxopentanoate. L-Leucine + 2-Oxoglutarate <=> 4-Methyl-2-oxopentanoate + L-Glutamate (R01090, EC 2.6.1.42). Catalysed by branched-chain amino acid aminotransferase: ilvE.
* Oxaloacetate <=> L-Aspartate. L-Aspartate + 2-Oxoglutarate <=> Oxaloacetate + L-Glutamate (R00355, EC 2.6.1.1). Catalysed by aspartate aminotransferase: HPV225_0679.
* Anthraniloyl-CoA <=> 2-Methylquinolin-4-ol. Anthraniloyl-CoA + 2 Malonyl-CoA <=> 2-Methylquinolin-4-ol + 3 CO2 + 3 CoA (R12049, EC 2.3.1.-). Catalysed by acyl carrier protein: acpP (HPV225_0566).
* Indoleglycerol phosphate <=> Indole. Indoleglycerol phosphate <=> Indole + D-Glyceraldehyde 3-phosphate (R02340, EC 4.2.1.20). Catalysed by tryptophan synthase alpha chain: trpA; tryptophan synthase beta chain: trpB.
* O-Phospho-4-hydroxy-L-threonine <=> 2-Amino-3-oxo-4-phosphonooxybutyrate. O-Phospho-4-hydroxy-L-threonine + NAD+ <=> 2-Amino-3-oxo-4-phosphonooxybutyrate + NADH + H+ (R05681, EC 1.1.1.262). Catalysed by 4-hydroxythreonine-4-phosphate dehydrogenase: pdxA (HPV225_1632).
* 2-Amino-3-oxo-4-phosphonooxybutyrate <=> 3-Amino-2-oxopropyl phosphate. 2-Amino-3-oxo-4-phosphonooxybutyrate <=> 3-Amino-2-oxopropyl phosphate + CO2 (R07406, EC 1.1.1.262). Catalysed by 4-hydroxythreonine-4-phosphate dehydrogenase: pdxA.
* 3-Amino-2-oxopropyl phosphate <=> Pyridoxine phosphate. 3-Amino-2-oxopropyl phosphate + 1-Deoxy-D-xylulose 5-phosphate <=> Pyridoxine phosphate + Orthophosphate + 2 H2O (R05838, EC 2.6.99.2). Catalysed by pyridoxine 5-phosphate synthase: pdxJ (HPV225_1631).
* IMP <=> Inosine. IMP + H2O <=> Inosine + Orthophosphate (R01126, EC 3.1.3.5). Catalysed by 5'/3'-nucleotidase: surE.
* AMP <=> Adenosine. AMP + H2O <=> Adenosine + Orthophosphate (R00183, EC 3.1.3.5). Catalysed by 5'/3'-nucleotidase: surE.
* Inosine <=> Hypoxanthine. Inosine + Orthophosphate <=> Hypoxanthine + alpha-D-Ribose 1-phosphate (R01863, EC 2.4.2.1). Catalysed by purine-nucleoside phosphorylase: deoD.
* Thiamine <=> Thiamin diphosphate. ATP + Thiamine <=> AMP + Thiamin diphosphate (R00619, EC 2.7.6.2). Catalysed by thiamine pyrophosphokinase: HPV225_1325.
* S-Adenosyl-L-homocysteine <=> S-Ribosyl-L-homocysteine. S-Adenosyl-L-homocysteine + H2O <=> S-Ribosyl-L-homocysteine + Adenine (R00194, EC 3.2.2.9). Catalysed by adenosylhomocysteine/aminodeoxyfutalosine nucleosidase: mtnN.
* S-Ribosyl-L-homocysteine <=> L-Homocysteine. S-Ribosyl-L-homocysteine <=> (S)-4,5-Dihydroxypentane-2,3-dione + L-Homocysteine (R01291, EC 4.4.1.21). Catalysed by S-ribosylhomocysteine lyase: HPV225_0114.
* 7,8-Dihydroneopterin 3'-triphosphate <=> 6-Pyruvoyltetrahydropterin. 7,8-Dihydroneopterin 3'-triphosphate <=> 6-Pyruvoyltetrahydropterin + Triphosphate (R04286, EC 4.2.3.12). Catalysed by 6-pyruvoyltetrahydropterin/6-carboxytetrahydropterin synthase: HPV225_0952.
* 6-Amino-6-deoxyfutalosine <=> Futalosine. 6-Amino-6-deoxyfutalosine + H2O <=> Futalosine + Ammonia (R10695, EC 3.5.4.40). Catalysed by aminodeoxyfutalosine deaminase: HPV225_0285.
* Ammonia <=> L-Glutamine. ATP + L-Glutamate + Ammonia <=> ADP + Orthophosphate + L-Glutamine (R00253, EC 6.3.1.2). Catalysed by glutamine synthetase: glnA (HPV225_0507).
* L-Arginine <=> L-Ornithine + Urea. L-Arginine + H2O <=> L-Ornithine + Urea (R00551, EC 3.5.3.1). Catalysed by arginase: rocF (HPV225_1461).
* 1-Dephospho-KDO2-lipid A <=> 1-PEtN-KDO2-lipid A. Phosphatidylethanolamine + 1-Dephospho-KDO2-lipid A <=> Diacylglycerol + 1-PEtN-KDO2-lipid A (R12202, EC 2.7.8.43). Catalysed by lipid A ethanolaminephosphotransferase: HPV225_0029.
* 1-PEtN-KDO2-lipid A <=> 1-PEtN-KDO-lipid A. 1-PEtN-KDO2-lipid A + H2O <=> 1-PEtN-KDO-lipid A + 3-Deoxy-D-manno-octulosonate (R12219, EC 3.2.1.144). Catalysed by 3-deoxy-D-manno-octulosonic acid-hydrolase: HPV225_0585.
* 1-PEtN-KDO-lipid A <=> 4'-Dephosphorylated 1-PEtN-KDO-lipid A. 1-PEtN-KDO-lipid A + H2O <=> 4'-Dephosphorylated 1-PEtN-KDO-lipid A + Orthophosphate (R12203, EC 3.1.3.-). Catalysed by lipid A 4'-phosphatase: HPV225_1628.
* L-Serine <=> Pyruvate. L-Serine <=> Pyruvate + Ammonia (R00220, EC 4.3.1.17). Catalysed by L-serine dehydratase: sdaA (HPV225_0145).
* 8-Amino-7-(carboxyamino)nonanoate <=> Dethiobiotin. 8-Amino-7-(carboxyamino)nonanoate + ATP <=> Dethiobiotin + ADP + Orthophosphate (R12934, EC 6.3.3.3). Catalysed by dethiobiotin synthetase: bioD.
* UDP-N-acetyl-2-amino-2-deoxy-D-glucuronate <=> UDP-2-acetamido-2-deoxy-alpha-D-ribo-hex-3-uluronate. UDP-N-acetyl-2-amino-2-deoxy-D-glucuronate + NAD+ <=> UDP-2-acetamido-2-deoxy-alpha-D-ribo-hex-3-uluronate + NADH + H+ (R10140, EC 1.1.1.335). Catalysed by UDP-N-acetyl-2-amino-2-deoxyglucuronate dehydrogenase: HPV225_0684.
* (S)-1-Pyrroline-5-carboxylate <=> L-Proline. L-Proline + NADP+ <=> (S)-1-Pyrroline-5-carboxylate + NADPH + H+ (R01251, EC 1.5.1.2). Catalysed by pyrroline-5-carboxylate reductase: proC (HPV225_1180).
* UDP-alpha-D-galactose <=> UDP-glucose. UDP-glucose <=> UDP-alpha-D-galactose (R00291, EC 5.1.3.2). Catalysed by UDP-glucose 4-epimerase: galE (HPV225_1111).
* 1-Acyl-sn-glycerol 3-phosphate <=> Phosphatidate. Phosphatidate + CoA <=> 1-Acyl-sn-glycerol 3-phosphate + Acyl-CoA (R02241, EC 2.3.1.51). Catalysed by 1-acyl-sn-glycerol-3-phosphate acyltransferase: HPV225_1386.
* (S)-1-Pyrroline-5-carboxylate <=> L-Proline. L-Proline + NAD+ <=> (S)-1-Pyrroline-5-carboxylate + NADH + H+ (R01248, EC 1.5.1.2). Catalysed by pyrroline-5-carboxylate reductase: proC.
* Phenylpyruvate <=> L-Phenylalanine. L-Phenylalanine + 2-Oxoglutarate <=> Phenylpyruvate + L-Glutamate (R00694, EC 2.6.1.1). Catalysed by aspartate aminotransferase: HPV225_0679.
* D-Glucose 1-phosphate <=> D-Glucose 6-phosphate (R08639, EC 5.4.2.2). Catalysed by phosphomannomutase / phosphoglucomutase: HPV225_1309.
* Ubiquinone + NADH + H+ => Ubiquinol + NAD+. Ubiquinone + NADH + H+ + 4 H+ <=> Ubiquinol + NAD+ + 4 H+ (R11945, EC 7.1.1.2). Catalysed by NADH-quinone oxidoreductase subunit A: HPV225_1294; NADH-quinone oxidoreductase subunit B: HPV225_1295; NADH-quinone oxidoreductase subunit C: nuoC (HPV225_1296); NADH-quinone oxidoreductase subunit D: nuoD (HPV225_1297); NADH-quinone oxidoreductase subunit E: HPV225_1298; NADH-quinone oxidoreductase subunit F: HPV225_1299; NADH-quinone oxidoreductase subunit G: HPV225_1300; NADH-quinone oxidoreductase subunit H: HPV225_1301; NADH-quinone oxidoreductase subunit I: HPV225_1302; NADH-quinone oxidoreductase subunit J: HPV225_1303; NADH-quinone oxidoreductase subunit K: HPV225_1304; NADH-quinone oxidoreductase subunit L: HPV225_1305; NADH-quinone oxidoreductase subunit M: HPV225_1306; NADH-quinone oxidoreductase subunit N: HPV225_1307.
* D-Ribose 5-phosphate <=> 5-Phospho-alpha-D-ribose 1-diphosphate. ATP + D-Ribose 5-phosphate <=> AMP + 5-Phospho-alpha-D-ribose 1-diphosphate (R01049, EC 2.7.6.1). Catalysed by ribose-phosphate pyrophosphokinase: prs (HPV225_0750).
* Malonyl-[acyl-carrier protein] + Hexadecanoyl-[acp] <=> 3-Oxostearoyl-[acp]. Hexadecanoyl-[acp] + Malonyl-[acyl-carrier protein] <=> 3-Oxostearoyl-[acp] + Acyl-carrier protein + CO2 (R07762, EC 2.3.1.179). Catalysed by 3-oxoacyl-[acyl-carrier-protein] synthase II: fabF.
* 3-Oxostearoyl-[acp] <=> (3R)-3-Hydroxyoctadecanoyl-[acyl-carrier protein]. 3-Oxostearoyl-[acp] + NADPH + H+ <=> (3R)-3-Hydroxyoctadecanoyl-[acyl-carrier protein] + NADP+ (R07763, EC 1.1.1.100). Catalysed by 3-oxoacyl-[acyl-carrier protein] reductase: fabG.
* (3R)-3-Hydroxyoctadecanoyl-[acyl-carrier protein] <=> (2E)-Octadecenoyl-[acp]. (3R)-3-Hydroxyoctadecanoyl-[acyl-carrier protein] <=> (2E)-Octadecenoyl-[acp] + H2O (R07764, EC 2.3.1.-, 4.2.1.-). Catalysed by 3-hydroxyacyl-[acyl-carrier-protein] dehydratase: fabZ.
* (2E)-Octadecenoyl-[acp] <=> Octadecanoyl-[acyl-carrier protein]. (2E)-Octadecenoyl-[acp] + NADH + H+ <=> Octadecanoyl-[acyl-carrier protein] + NAD+ (R07765, EC 1.3.1.9). Catalysed by enoyl-[acyl-carrier protein] reductase I: HPV225_0209.
* CoA <=> Acyl-carrier protein. CoA + Apo-[acyl-carrier protein] <=> Adenosine 3',5'-bisphosphate + Acyl-carrier protein (R01625, EC 2.7.8.7). Catalysed by holo-[acyl-carrier protein] synthase: acpS (HPV225_0822).
* Acetoacetyl-CoA <=> Acetoacetate. Succinyl-CoA + Acetoacetate <=> Succinate + Acetoacetyl-CoA (R00410, EC 2.8.3.5). Catalysed by 3-oxoacid CoA-transferase subunit A: HPV225_0698; 3-oxoacid CoA-transferase subunit B: HPV225_0699.
* Propanoyl-CoA <=> Propanoyl phosphate. Propanoyl-CoA + Orthophosphate <=> Propanoyl phosphate + CoA (R00921, EC 2.3.1.8). Catalysed by phosphate acetyltransferase: pta.
* Fumarate <=> L-Aspartate. L-Aspartate <=> Fumarate + Ammonia (R00490, EC 4.3.1.1). Catalysed by aspartate ammonia-lyase: aspA (HPV225_0657).
* L-Glutamate <=> L-Glutamine. L-Glutamine + H2O <=> L-Glutamate + Ammonia (R00256, EC 6.3.5.5). Catalysed by carbamoyl-phosphate synthase large subunit: carB; carbamoyl-phosphate synthase small subunit: carA.
* 2-Oxoglutaramate <=> 2-Oxoglutarate. 2-Oxoglutaramate + H2O <=> 2-Oxoglutarate + Ammonia (R00269, EC 3.5.1.3). Catalysed by omega-amidase: HPV225_0327.
* L-Glutamate <=> D-Glutamate (R00260, EC 5.1.1.3). Catalysed by glutamate racemase: murI (HPV225_0555).
* L-Glutamate <=> (S)-1-Pyrroline-5-carboxylate. (S)-1-Pyrroline-5-carboxylate + NAD+ + 2 H2O <=> L-Glutamate + NADH + H+ (R00707, EC 1.2.1.88). Catalysed by RHH-type transcriptional regulator, proline utilization regulon repressor / proline dehydrogenase / delta 1-pyrroline-5-carboxylate dehydrogenase: HPV225_0059.
* (4R)-4-Hydroxy-2-oxoglutarate <=> L-erythro-4-Hydroxyglutamate. L-erythro-4-Hydroxyglutamate + 2-Oxoglutarate <=> (4R)-4-Hydroxy-2-oxoglutarate + L-Glutamate (R05052, EC 2.6.1.1). Catalysed by aspartate aminotransferase: HPV225_0679.
* L-erythro-4-Hydroxyglutamate <=> L-1-Pyrroline-3-hydroxy-5-carboxylate. L-1-Pyrroline-3-hydroxy-5-carboxylate + NAD+ + 2 H2O <=> L-erythro-4-Hydroxyglutamate + NADH + H+ (R04444, EC 1.2.1.88). Catalysed by RHH-type transcriptional regulator, proline utilization regulon repressor / proline dehydrogenase / delta 1-pyrroline-5-carboxylate dehydrogenase: HPV225_0059.
* L-erythro-4-Hydroxyglutamate <=> L-1-Pyrroline-3-hydroxy-5-carboxylate. L-1-Pyrroline-3-hydroxy-5-carboxylate + NADP+ + 2 H2O <=> L-erythro-4-Hydroxyglutamate + NADPH + H+ (R04445, EC 1.2.1.88). Catalysed by RHH-type transcriptional regulator, proline utilization regulon repressor / proline dehydrogenase / delta 1-pyrroline-5-carboxylate dehydrogenase: HPV225_0059.
* L-erythro-4-Hydroxyglutamate <=> L-4-Hydroxyglutamate semialdehyde. L-erythro-4-Hydroxyglutamate + NADH + H+ <=> L-4-Hydroxyglutamate semialdehyde + NAD+ + H2O (R05051, EC 1.2.1.88). Catalysed by RHH-type transcriptional regulator, proline utilization regulon repressor / proline dehydrogenase / delta 1-pyrroline-5-carboxylate dehydrogenase: HPV225_0059.
* Glyoxylate <=> Glycolate. Glycolate + Acceptor <=> Glyoxylate + Reduced acceptor (R00476, EC 1.1.99.14). Catalysed by glycolate dehydrogenase FAD-linked subunit: glcD.
* Pyruvate <=> (R)-Lactate. (R)-Lactate + Acceptor <=> Pyruvate + Reduced acceptor (R00297, EC 1.1.99.6). Catalysed by D-lactate dehydrogenase: HPV225_1255.
* Pyruvate <=> L-Cysteine. L-Cysteine + H2O <=> Hydrogen sulfide + Pyruvate + Ammonia (R00782, EC 4.4.1.13). Catalysed by cysteine-S-conjugate beta-lyase: HPV225_0115.
* L-Cystine <=> Thiocysteine. L-Cystine + H2O <=> Pyruvate + Ammonia + Thiocysteine (R02408, EC 4.4.1.13). Catalysed by cysteine-S-conjugate beta-lyase: HPV225_0115.
* L-Cysteate <=> 3-Sulfopyruvate. L-Cysteate + 2-Oxoglutarate <=> 3-Sulfopyruvate + L-Glutamate (R02433, EC 2.6.1.1). Catalysed by aspartate aminotransferase: HPV225_0679.
* D-Alanine <=> D-Alanyl-D-alanine. ATP + 2 D-Alanine <=> ADP + Orthophosphate + D-Alanyl-D-alanine (R01150, EC 6.3.2.4). Catalysed by D-alanine-D-alanine ligase: HPV225_0746.
* 3-Sulfinylpyruvate <=> 3-Sulfino-L-alanine. 3-Sulfino-L-alanine + 2-Oxoglutarate <=> 3-Sulfinylpyruvate + L-Glutamate (R02619, EC 2.6.1.1). Catalysed by aspartate aminotransferase: HPV225_0679.
* L-Cysteine + [Enzyme]-cysteine <=> [Enzyme]-S-sulfanylcysteine. [Enzyme]-cysteine + L-Cysteine <=> [Enzyme]-S-sulfanylcysteine + L-Alanine (R07460, EC 2.8.1.7). Catalysed by cysteine desulfurase: nifS (HPV225_0237).
* Mercaptopyruvate <=> L-Cysteine. L-Cysteine + 2-Oxoglutarate <=> Mercaptopyruvate + Glutamate (R00896, EC 2.6.1.1). Catalysed by aspartate aminotransferase: HPV225_0679.
* D-Phenylalanine <=> Phenylpyruvate. D-Phenylalanine + H2O + Quinone <=> Phenylpyruvate + Ammonia + Hydroquinone (R01374, EC 1.4.5.1). Catalysed by D-amino-acid dehydrogenase: HPV225_0964.
* 2-Phenylacetamide <=> Phenylacetic acid. 2-Phenylacetamide + H2O <=> Phenylacetic acid + Ammonia (R02540, EC 3.5.1.4). Catalysed by amidase: HPV225_0312.
* GTP <=> Guanosine 3'-diphosphate 5'-triphosphate. ATP + GTP <=> AMP + Guanosine 3'-diphosphate 5'-triphosphate (R00429, EC 2.7.6.5). Catalysed by GTP diphosphokinase / guanosine-3',5'-bis(diphosphate) 3'-diphosphatase: HPV225_0786.

Name of this pathway: Metabolic pathways - Helicobacter pylori v225d
KEGG pathway hpv01100
